Fluorobenzoate degradation - Vibrio sp. sp1
KEGG pathway vip00364
Organism: Vibrio sp. sp1 (Prokaryotes > Bacteria > other Gammaproteobacteria > Vibrio)
Projected from a reference pathway through KEGG orthologs, so not all of it need apply to this organism.
Class: Metabolism > Xenobiotics biodegradation and metabolism

Reactions
  5-Fluoromuconolactone => 2-Maleylacetate. 5-Fluoromuconolactone + H2O <=> 2-Maleylacetate + Hydrofluoric acid (R08120, EC 3.1.1.45). Catalysed by carboxymethylenebutenolidase: H9L11_20440.
  4-Fluoromuconolactone => 2-Maleylacetate. 4-Fluoromuconolactone + H2O <=> 2-Maleylacetate + Hydrofluoric acid (R08121, EC 3.1.1.45). Catalysed by carboxymethylenebutenolidase: H9L11_20440.
